A KEGG organism pathway
Organism: Desulfosudis oleivorans (Prokaryotes > Bacteria > Thermodesulfobacteriota > Desulfosudis)
Projected from a reference pathway through KEGG orthologs, so not all of it need apply to this organism.

## Reaction sequence 1
(1) Sulfate => Adenylyl sulfate. ATP + Sulfate <=> Diphosphate + Adenylyl sulfate (R00529, EC 2.7.7.4). Catalysed by sulfate adenylyltransferase: Dole_1002, Dole_1013.
(2) Adenylyl sulfate => Sulfite. AMP + Sulfite + FAD <=> Adenylyl sulfate + FADH2 (R08553, EC 1.8.99.2). Catalysed by adenylylsulfate reductase, subunit A: Dole_0998; adenylylsulfate reductase, subunit B: Dole_0997.
(3) Sulfite => Protein-trisulfide. Protein-trisulfide + NAD+ + 3 H2O <=> Protein dithiol + Sulfite + NADH + H+ (R00861, EC 1.8.1.22). Catalysed by dissimilatory sulfite reductase alpha subunit: Dole_2669; dissimilatory sulfite reductase beta subunit: Dole_2670.
(4) Protein-trisulfide => Hydrogen sulfide. Hydrogen sulfide + Protein dithiol + 2 p-Benzoquinone <=> Protein-trisulfide + 2 Hydroquinone (R13227, EC 1.8.5.10). Catalysed by [DsrC]-trisulfide reductase subunit M: Dole_0450; [DsrC]-trisulfide reductase subunit K: Dole_0451; [DsrC]-trisulfide reductase subunit J: Dole_0452; [DsrC]-trisulfide reductase subunit O: Dole_0453; [DsrC]-trisulfide reductase subunit P: Dole_0454.

## Further reactions
Adenylyl sulfate => 3'-Phosphoadenylyl sulfate. ATP + Adenylyl sulfate <=> ADP + 3'-Phosphoadenylyl sulfate (R00509, EC 2.7.1.25). Catalysed by adenylylsulfate kinase: Dole_1363.

The pathway described above: Sulfur cycle - Desulfosudis oleivorans
KEGG pathway dol01320
Class: Pathway map

Sulfur is one of the six most common chemical elements CHNOPS that constitute living organisms. This map shows a biogeochemical cycle of sulfur compounds and how different microorganisms are responsible for chemical transformations under different environments including atmospheric, hydrospheric and lithospheric environments. Details of chemical reactions and responsible enzymes are shown in map00920 for Sulfur metabolism. Here chemical transformations are represented by KEGG modules, including sulfur reduction from elemental sulfur to hydrogen sulfide by sulfur-reducing bacteria and archaea, sulfide oxidation from hydrogen sulfide to elemental sulfur by sulfur-oxidizing phototrophs, sulfur oxidataion from thiosulfate to sulfate by sulfur-oxidizing chemotrophs, dissimilatory sulfate reduction by sulfate-reducing bacteria and archaea, and assimilatory sulfate reduction by both prokaryotes and eukaryotes excluding animals.

## Modules complete in this genome
Dissimilatory sulfate reduction, sulfate => H2S (M00596)
